Terpenoid backbone biosynthesis in Gardnerella vaginalis
Subsystem of 2702.151 (emmamglass/Gardnerella_Pangenome), a genome-scale metabolic model of Gardnerella vaginalis. It holds 10 reactions and 8 genes.
The model file names no subsystems; reactions are grouped by the subsystem or pathway that their identifiers have in BiGG, VMH, KEGG or MetaCyc, so a group may be only a fragment of its pathway.
Gene identifiers with a prefix, such as gva:HMPREF0424_0313, appear to be sequence matches in KEGG and can belong to other species.

1. Atp:(R)-5-Diphosphomevalonate Carboxy-Lyase (Adding Atp; Isopentenyl-Diphosphate-Forming) (rxn00829_c), EC 4.1.1.33
   5-diphosphomevalonate + ATP -> Isopentenyldiphosphate + ADP + Phosphate + CO2  (cytosol)
   Genes: gva:HMPREF0424_0313

2. (2E,6E)-farnesyl diphosphate synthase (rxn38104_c), EC 2.5.1.10
   Isopentenyldiphosphate + Geranyldiphosphate -> Farnesyldiphosphate + PPi + H+  (cytosol)
   Genes: gva:HMPREF0424_0690

3. Trans,Trans-Farnesyl-Diphosphate:Isopentenyl-Diphosphate Farnesyltranstransferase (rxn38099_c), EC 2.5.1.29
   Isopentenyldiphosphate + Farnesyldiphosphate -> Geranylgeranyl diphosphate + PPi + H+  (cytosol)
   Genes: gva:HMPREF0424_0690

4. (2E,6E)-farnesyl diphosphate synthetase (rxn38135_c), EC 2.5.1.1
   Isopentenyldiphosphate + DMAPP -> PPi + H+ + Geranyldiphosphate  (cytosol)
   Genes: gva:HMPREF0424_0690

5. Di-Trans,Poly-Cis-Decaprenyl-Diphosphate:Isopentenyl-Diphosphate (rxn32376_c), EC 2.5.1.31
   trans,trans,cis-Geranylgeranyl diphosphate + 7 Isopentenyldiphosphate -> 7 PPi + 7 H+ + Bactoprenyl diphosphate  (cytosol)
   Genes: gva:HMPREF0424_0451

6. Isopentenylpyrophosphate Isomerase (rxn19936_c), EC 5.3.3.2
   Isopentenyldiphosphate <-> DMAPP  (cytosol)
   Genes: gva:HMPREF0424_0314 or piv:NCTC13079_01562

7. Hydroxymethylglutaryl-Coa Reductase (rxn37685_c), EC 1.1.1.88
   Mevalonic acid + 2 NAD + CoA <-> HMG-CoA + 2 NADH + 2 H+  (cytosol)
   Genes: gva:HMPREF0424_0360

8. (E)-4-hydroxy-3-methylbut-2-en-1-yl diphosphate reductase (rxn26481_c), EC 1.17.1.2
   1-Hydroxy-2-methyl-2-butenyl 4-diphosphate + NADH + H+ -> H2O + NAD + DMAPP  (cytosol)
   Genes: tfr:BR63_04245

9. (E)-4-hydroxy-3-methylbut-2-en-1-yl diphosphate reductase (rxn19956_c), EC 1.17.1.2
   NADPH + H+ + 1-Hydroxy-2-methyl-2-butenyl 4-diphosphate -> H2O + NADP + Isopentenyldiphosphate  (cytosol)
   Genes: tfr:BR63_04245

10. CAAX protease (rxn16686_c), EC 3.4.22.-, 3.4.24.84
   S-Farnesyl protein + H2O <-> Peptide + Protein C-terminal S-farnesyl-L-cysteine  (cytosol)
   Genes: pab:PAB0555